filtered-Reactions.tbl (DriesClose/Validation-PaRMMoSaHN): indole-3-acetate biosynthesis II
Organism: an organism or community that the file does not name
9 reactions and 4 genes.

1. Acetamide amidohydrolase, EC 3.5.1.4
   H2O + Acetamide => NH3 + Acetate  (cytosol)
   Genes: KDHFCO_00935

2. L-Tryptophan:2-oxoglutarate aminotransferase, EC 2.6.1.1, 2.6.1.57, 2.6.1.27
   2-Oxoglutarate + L-Tryptophan <=> L-Glutamate + Indolepyruvate  (cytosol)
   Genes: KDHFCO_00365 or KDHFCO_00920 or KDHFCO_10455

3. 5-Hydroxy-L-tryptophan:2-oxoglutarate aminotransferase, EC 2.6.1.1, 2.6.1.57, 2.6.1.27
   2-Oxoglutarate + 5-Hydroxy-L-tryptophan <=> L-Glutamate + 5-Hydroxyindolepyruvate  (cytosol)
   Genes: KDHFCO_00365 or KDHFCO_00920 or KDHFCO_10455

4. 2-phenylacetamide amidohydrolase, EC 3.5.1.4
   H2O + H+ + 2-Phenylacetamide => NH3 + PACT  (cytosol)
   Genes: KDHFCO_00935

5. Indole-3-acetamide amidohydrolase, EC 3.5.1.4
   H2O + Indole-3-acetamide => NH3 + Indoleacetate  (cytosol)
   Genes: KDHFCO_00935

6. 4-Guanidinobutanamide amidohydrolase, EC 3.5.1.4
   H2O + 4-Guanidinobutanamide => NH3 + 4-Guanidinobutanoate  (cytosol)
   Genes: KDHFCO_00935

7. AMID5, EC 3.5.1.4
   H2O + Acrylamide => NH3 + Acrylate  (cytosol)
   Genes: KDHFCO_00935

8. Acylamide aminohydrolase, EC 3.5.1.4
   H2O + Benzamide => NH3 + Benzoate  (cytosol)
   Genes: KDHFCO_00935

9. Monocarboxylic acid amide amidohydrolase, EC 3.5.1.4
   H2O + Monocarboxylic acid amide => NH3 + Carboxylic acid  (cytosol)
   Genes: KDHFCO_00935

Genes: KDHFCO_00935, KDHFCO_00365, KDHFCO_00920, KDHFCO_10455